One subsystem of blankName (saracardoso/Metabolic_Models), a genome-scale metabolic model of Homo sapiens: 11 reactions and 8 genes.

- hydroxide + monodehydroascorbate → dehydroascorbic acid + H2O in the cytosol. MAR06393, no gene assigned. PMID 11160563. Closed in the default model.
- ascorbate + lipoic acid ⇌ dehydroascorbic acid + dihydrolipoate in the cytosol. MAR06394 (EC 1.8.5.-), no gene assigned. PMID 11160563. MetaNetX MNXR103756.
- dehydroascorbic acid + H+ + NADPH → ascorbate + NADP+ in the cytosol. MAR06396, encoded by GLRX2 or GLRX. MetaNetX MNXR97152.
- ascorbate + 2 H+ + 2 O2- → dehydroascorbic acid + 2 H2O2 in the cytosol. MAR08619, no gene assigned. MetaNetX MNXR96044. Closed in the default model.
- dehydroascorbic acid + 2 GSH → ascorbate + GSSG in the cytosol. MAR08620, no gene assigned. KEGG R01108; MetaNetX MNXR100442. Closed in the default model.
- dehydroascorbic acid + H2O → 2,3-diketo-L-gulonate in the cytosol. MAR08621, no gene assigned. KEGG R04785; MetaNetX MNXR97151. Closed in the default model.
- 2,3-diketo-L-gulonate + H2O2 → 2 H+ + oxalate + threonate in the cytosol. MAR08624, no gene assigned. MetaNetX MNXR97691. Closed in the default model.
- D-glucurono-6,3-lactone + H2O → glucuronate + H+ in the endoplasmic reticulum. MAR08345, no gene assigned. MetaNetX MNXR105169. Closed in the default model.
- H2O + L-gulono-1,4-lactone → H+ + L-gulonate in the endoplasmic reticulum. MAR08346, encoded by RGN. Rhea 42519, 42516; KEGG R02933; MetaNetX MNXR100250. Closed in the default model.
- D-glucurono-6,3-lactone + H+ + NADPH → L-gulono-1,4-lactone + NADP+ in the cytosol. MAR08348, no gene assigned. MetaNetX MNXR100269. Closed in the default model.
- D-glucurono-6,3-lactone + 2 H2O + NAD+ → D-glucarate + 3 H+ + NADH in the cytosol. MAR08349 (EC 1.2.1.3), encoded by ALDH3A2 or ALDH2 or ALDH1B1 or ALDH9A1 or ALDH7A1. KEGG R02957; MetaNetX MNXR100148, MNXR95753. Closed in the default model.

Subsystem: Ascorbate and aldarate metabolism